Glycine, serine and threonine metabolism in an organism or community that the file does not name
Subsystem of P1_F1 (Mvgnu/glyclact), a genome-scale metabolic model of an organism or community that the file does not name. It holds 3 reactions and 2 genes.
The model file names no subsystems; reactions are grouped by the subsystem or pathway that their identifiers have in BiGG, VMH, KEGG or MetaCyc, so a group may be only a fragment of its pathway.

1. Betaine-aldehyde dehydrogenase, EC 1.2.1.8
   Betaine aldehyde + H2O + NAD+ → Glycine betaine + 2 H+ + NADH  (cytosol)

2. DABAAT, EC 2.6.1.76
   L-2,4-Diaminobutanoate + 2-Oxoglutarate + H+ → L-Aspartate 4-semialdehyde + L-Glutamate  (cytosol)
   Genes: AFOLCCFP_01146

3. Serine racemase, EC 5.1.1.10, 5.1.1.18
   L-Serine ⇌ D-Serine  (cytosol)
   Genes: AFOLCCFP_02619